Pathway: Phosphotransferase system (PTS) - Mannheimia pernigra ZY170218
KEGG pathway mann02060
Organism: Mannheimia pernigra ZY170218 (Prokaryotes > Bacteria > other Gammaproteobacteria > Mannheimia)
The steps and any description are KEGG's general ones. This genome's genes are matched to them by orthology.
Only part of this genome's gene assignments is listed here.
Class: Environmental Information Processing > Membrane transport

[Interactions and regulation (reference wiring, genes placed by orthology)]
  D-Glucose is linked to GM695_00585 [crr] (relation type not given).
  GM695_00585 [crr] is linked to D-Glucose 6-phosphate (relation type not given).
  D-Mannose is linked to the complex of manZ + GM695_03575 [manY] + manX (relation type not given).
  The complex of manZ + GM695_03575 [manY] + manX is linked to D-Mannose 6-phosphate (relation type not given).
  N-Acetyl-D-glucosamine is linked to GM695_07090 [nagE] (relation type not given).
  GM695_07090 [nagE] is linked to N-Acetyl-D-glucosamine 6-phosphate (relation type not given).
  Maltose/D-Glucose is linked to GM695_00585 [crr] (relation type not given).
  GM695_00585 [crr] is linked to Maltose 6'-phosphate/D-Glucose 6-phosphate (relation type not given).
  Sucrose is linked to GM695_00610 [scrA] (relation type not given).
  GM695_00610 [scrA] is linked to Sucrose 6-phosphate (relation type not given).
  Arbutin/Salicin/Cellobiose is linked to GM695_00585 [crr] (relation type not given).
  GM695_00585 [crr] is linked to Arbutin 6-phosphate/Salicin 6-phosphate/6-Phospho-beta-D-glucosyl-(1,4)-D-glucose (relation type not given).
  alpha,alpha-Trehalose is linked to GM695_00585 [crr] (relation type not given).
  GM695_00585 [crr] is linked to alpha,alpha'-Trehalose 6-phosphate (relation type not given).
  N-Acetylmuramate is linked to GM695_00585 [crr] (relation type not given).
  GM695_00585 [crr] is linked to N-Acetylmuramic acid 6-phosphate (relation type not given).
  Mannitol is linked to GM695_02520 [mtlA] (relation type not given).
  GM695_02520 [mtlA] is linked to D-Mannitol 1-phosphate (relation type not given).
  Ascorbate is linked to the complex of GM695_02740 [ulaC] + GM695_02725 [ulaB]/GM695_03030 [ulaB] (relation type not given).
  The complex of GM695_02740 [ulaC] + GM695_02725 [ulaB]/GM695_03030 [ulaB] is linked to L-Ascorbate 6-phosphate (relation type not given).
  Cellobiose/Chitobiose is linked to GM695_02995 [celB] (relation type not given).
  GM695_02995 [celB] is linked to N,N'-Diacetylchitobiose 6'-phosphate/6-Phospho-beta-D-glucosyl-(1,4)-D-glucose (relation type not given).

[Genes]
  GM695_02995: PTS sugar transporter subunit IIC [K02761]
  GM695_00585: PTS glucose transporter subunit IIA [K02777; EC 2.7.1.-]
  manX (GM695_03580): PTS mannose transporter subunit IIAB [K02794; EC 2.7.1.191]
  GM695_03575: mannose/fructose/sorbose family PTS transporter subunit IIC [K02795]
  manZ (GM695_03570): PTS mannose transporter subunit IID [K02796]
  GM695_02520: PTS mannitol transporter subunit IICBA [K02800; EC 2.7.1.197]
  GM695_07090: PTS glucose transporter subunit IIBC [K02804; EC 2.7.1.193]
  GM695_00610: PTS maltose transporter subunit IIBC [K02810; EC 2.7.1.211]
  GM695_02740: PTS ascorbate-specific transporter subunit IIA [K02821; EC 2.7.1.194]
  GM695_02725: PTS ascorbate-specific subunit IIBC [K02822; EC 2.7.1.194]
  GM695_03030: PTS mannitol transporter subunit IIB [K02822; EC 2.7.1.194]
  ptsI (GM695_00590): phosphoenolpyruvate-protein phosphotransferase PtsI [K08483; EC 2.7.3.9]
